EMBL GEMs Paenibacillus senegalensis JC66 type strain JC66: Valine, leucine, and isoleucine metabolism
Organism: Paenibacillus senegalensis JC66 type strain JC66
15 reactions and 14 genes.
The model file names no subsystems; reactions are grouped by the subsystem or pathway that their identifiers have in BiGG, VMH, KEGG or MetaCyc, so a group may be only a fragment of its pathway.

1. Acetolactate synthase (ACLS), EC 2.2.1.6
   H+ + 2 Pyruvate → (S)-2-Acetolactate + CO2  (cytosol)
   Genes: WP_010272494.1 and WP_042121805.1

2. Ketol-acid reductoisomerase (2,3-dihydroxy-3-methylbutanoate) (KARA1), EC 1.1.1.86
   (R)-2,3-Dihydroxy-3-methylbutanoate + NADP+ ⇌ (S)-2-Acetolactate + H+ + NADPH  (cytosol)
   Genes: WP_010272492.1

3. Dihydroxy-acid dehydratase (2,3-dihydroxy-3-methylbutanoate) (DHAD1), EC 4.2.1.9
   (R)-2,3-Dihydroxy-3-methylbutanoate → 3-Methyl-2-oxobutanoate + H2O  (cytosol)
   Genes: WP_010273101.1 or WP_026021285.1 or WP_026021398.1

4. 2-isopropylmalate synthase (IPPS), EC 2.3.3.13
   3-Methyl-2-oxobutanoate + Acetyl-CoA + H2O → 3-Carboxy-3-hydroxy-4-methylpentanoate + CoA + H+  (cytosol)
   Genes: WP_010268486.1 or WP_010274812.1 or WP_026021296.1

5. 2-isopropylmalate hydratase (IPPMIb), EC 4.2.1.33
   2-Isopropylmaleate + H2O ⇌ 3-Carboxy-3-hydroxy-4-methylpentanoate  (cytosol)
   Genes: WP_010273736.1 or (WP_010273733.1 and WP_010273736.1)

6. Valine transaminase (VALTA), EC 2.6.1.6
   2-Oxoglutarate + L-Valine ⇌ 3-Methyl-2-oxobutanoate + L-Glutamate  (cytosol)
   Genes: WP_010270771.1

7. Isoleucine transaminase (ILETA), EC 2.6.1.42
   2-Oxoglutarate + L-Isoleucine ⇌ (S)-3-Methyl-2-oxopentanoate + L-Glutamate  (cytosol)
   Genes: WP_010270771.1

8. Leucine transaminase (LEUTA), EC 2.6.1.67
   2-Oxoglutarate + L-Leucine ⇌ 4-Methyl-2-oxopentanoate + L-Glutamate  (cytosol)
   Genes: WP_010270771.1

9. 3-isopropylmalate dehydrogenase (IPMD), EC 1.1.1.85
   3-Carboxy-2-hydroxy-4-methylpentanoate + NAD+ → 3-Carboxy-4-methyl-2-oxopentanoate + H+ + NADH  (cytosol)
   Genes: WP_010272485.1

10. 2-Oxo-4-methyl-3-carboxypentanoate decarboxylation (OMCDC), EC 1.1.1.85
   3-Carboxy-4-methyl-2-oxopentanoate + H+ → 4-Methyl-2-oxopentanoate + CO2  (cytosol)
   Genes: none (spontaneous)

11. 3-isopropylmalate dehydratase (IPPMIa), EC 4.2.1.33
   3-Carboxy-2-hydroxy-4-methylpentanoate ⇌ 2-Isopropylmaleate + H2O  (cytosol)
   Genes: WP_010273736.1 or (WP_010273733.1 and WP_010273736.1)

12. L-threonine deaminase (THRD_L), EC 4.3.1.19
   L-Threonine → 2-Oxobutanoate + Ammonium  (cytosol)
   Genes: WP_010272757.1

13. 2-aceto-2-hydroxybutanoate synthase (ACHBS), EC 2.2.1.6
   2-Oxobutanoate + H+ + Pyruvate → (S)-2-Aceto-2-hydroxybutanoate + CO2  (cytosol)
   Genes: WP_010272494.1 and WP_042121805.1

14. Ketol-acid reductoisomerase (2-Acetolactate) (KARA2), EC 1.1.1.86
   (S)-2-Aceto-2-hydroxybutanoate + H+ + NADPH ⇌ (R)-2,3-Dihydroxy-3-methylpentanoate + NADP+  (cytosol)
   Genes: WP_010272492.1

15. Dihydroxy-acid dehydratase (2,3-dihydroxy-3-methylpentanoate) (DHAD2), EC 4.2.1.9
   (R)-2,3-Dihydroxy-3-methylpentanoate → (S)-3-Methyl-2-oxopentanoate + H2O  (cytosol)
   Genes: WP_010273101.1 or WP_026021285.1 or WP_026021398.1

Genes: WP_010272494.1, WP_042121805.1, WP_010273101.1, WP_026021285.1, WP_026021398.1, WP_010270771.1, WP_010272485.1, WP_010273736.1, WP_010273733.1, WP_010268486.1, WP_010274812.1, WP_026021296.1, WP_010272492.1, WP_010272757.1